# Sulfur relay system - Nostoc sp. PCC 7107
KEGG pathway nos04122
Organism: Nostoc sp. PCC 7107 (Prokaryotes > Bacteria > Cyanobacteriota > Nostoc)
Derived from the reference map by orthology, which does not show that the pathway is active here.
Class: Genetic Information Processing > Folding, sorting and degradation

## Interactions and regulation (reference wiring, genes placed by orthology)
  Nos7107_2149 [iscS] group (Nos7107_2149 [iscS], Nos7107_3362 [iscS], Nos7107_4394 [iscS], Nos7107_4482 [iscS]) activates Nos7107_2786 [TST]/Nos7107_3851 [TST].
  Nos7107_0118 [moaD]/Nos7107_3939 [moaD] binds Nos7107_4866 [moeB]/Nos7107_5090 [moeB]/Nos7107_0459 [moeZR].
  Nos7107_0118 [moaD]/Nos7107_3939 [moaD] activates Nos7107_2851 [MOCS2B].
  Nos7107_2149 [iscS] group activates Nos7107_4866 [moeB]/Nos7107_5090 [moeB]/Nos7107_0459 [moeZR].

## Genes
  Nos7107_2149: Cysteine desulfurase [K04487; EC 2.8.1.7]
  Nos7107_3362: cysteine desulfurase NifS [K04487; EC 2.8.1.7]
  Nos7107_4394: Cysteine desulfurase [K04487; EC 2.8.1.7]
  Nos7107_4482: Cysteine desulfurase [K04487; EC 2.8.1.7]
  Nos7107_2786: 3-mercaptopyruvate sulfurtransferase [K01011; EC 2.8.1.1, 2.8.1.2]
  Nos7107_3851: 3-mercaptopyruvate sulfurtransferase [K01011; EC 2.8.1.1, 2.8.1.2]
  Nos7107_3653: tRNA (5-methylaminomethyl-2-thiouridylate)-methyltransferase [K00566; EC 2.8.1.13]
  Nos7107_2851: molybdopterin synthase subunit MoaE [K03635; EC 2.8.1.12]
  Nos7107_0300: cyclic pyranopterin monophosphate synthase subunit MoaA [K03639; EC 4.1.99.22]
  Nos7107_0118: molybdopterin synthase subunit MoaD [K03636]
  Nos7107_3939: thiamine S protein [K03636]
  Nos7107_4866: UBA/THIF-type NAD/FAD binding protein [K21029; EC 2.7.7.80]
  Nos7107_5090: UBA/THIF-type NAD/FAD binding protein [K21029; EC 2.7.7.80]
  Nos7107_0459: UBA/THIF-type NAD/FAD binding protein [K21147; EC 2.7.7.80, 2.7.7.-, 2.8.1.11, 2.8.1.-]
  Nos7107_4133: cyclic pyranopterin monophosphate synthase subunit MoaC [K03637; EC 4.6.1.17]
  Nos7107_0582: molybdenum cofactor synthesis domain protein [K03638; EC 2.7.7.75]
  Nos7107_2492: thiamine biosynthesis protein ThiS [K03154]
